Nucleotide Salvage Pathway in Marinobacter adhaerens HP15
Subsystem of Marinobacter-adhaerens-HP15-LB (27410/course-materials), a genome-scale metabolic model of Marinobacter adhaerens HP15. It holds 94 reactions and 65 genes.
The model file names no subsystems; reactions are grouped by the subsystem or pathway that their identifiers have in BiGG, VMH, KEGG or MetaCyc, so a group may be only a fragment of its pathway.

1. Adenine deaminase, EC 3.5.4.2
   Adenine + H+ + H2O -> Hypoxanthine + Ammonium  (cytosol)
   Genes: KQ249_RS14755 [WP_014577468_1]

2. Hypoxanthine dehydrogenase, EC 1.17.1.4
   H2O + Hypoxanthine + NAD+ -> H+ + NADH + Xanthine  (cytosol)
   Genes: KQ249_RS10430 [WP_014576699_1] or WP_014576700.1 or (KQ249_RS10425 [WP_014576698_1] and KQ249_RS11955 [WP_014576953_1])

3. Xanthine dehydrogenase, EC 1.17.1.4
   H2O + NAD+ + Xanthine -> H+ + NADH + Urate  (cytosol)
   Genes: KQ249_RS10430 [WP_014576699_1] or WP_014576700.1 or (KQ249_RS10425 [WP_014576698_1] and KQ249_RS11955 [WP_014576953_1])

4. Xanthine phosphoribosyltransferase, EC 2.4.2.8
   5-Phospho-alpha-D-ribose 1-diphosphate + Xanthine -> Diphosphate + Xanthosine 5'-phosphate  (cytosol)

5. 5'-nucleotidase (XMP), EC 3.1.3.5
   H2O + Xanthosine 5'-phosphate -> Phosphate + Xanthosine  (cytosol)
   Genes: surE [WP_008172880_1]

6. Hypoxanthine phosphoribosyltransferase (Hypoxanthine), EC 2.4.2.8
   Hypoxanthine + 5-Phospho-alpha-D-ribose 1-diphosphate -> IMP + Diphosphate  (cytosol)
   Genes: KQ249_RS00100 [WP_014578534_1]

7. 5'-nucleotidase (IMP), EC 3.1.3.5
   H2O + IMP -> Inosine + Phosphate  (cytosol)
   Genes: surE [WP_008172880_1]

8. Purine-nucleoside phosphorylase (Inosine), EC 2.4.2.15
   Inosine + Phosphate <-> Hypoxanthine + Alpha-D-Ribose 1-phosphate  (cytosol)

9. Purine-nucleoside phosphorylase (Deoxyinosine), EC 2.4.2.4
   Deoxyinosine + Phosphate <-> 2-Deoxy-D-ribose 1-phosphate + Hypoxanthine  (cytosol)

10. Deoxyuridine phosphorylase, EC 2.4.2.4
   Deoxyuridine + Phosphate <-> 2-Deoxy-D-ribose 1-phosphate + Uracil  (cytosol)

11. Pyrimidine-nucleoside phosphorylase (uracil), EC 2.4.2.3
   Phosphate + Uridine <-> Alpha-D-Ribose 1-phosphate + Uracil  (cytosol)

12. Purine-nucleoside phosphorylase (Guanosine), EC 2.4.2.15
   Guanosine + Phosphate <-> Guanine + Alpha-D-Ribose 1-phosphate  (cytosol)

13. Guanine deaminase, EC 3.5.4.3
   Guanine + H+ + H2O -> Ammonium + Xanthine  (cytosol)
   Genes: KQ249_RS11365 [WP_014576857_1]

14. Guanine phosphoribosyltransferase, EC 2.4.2.8
   Guanine + 5-Phospho-alpha-D-ribose 1-diphosphate -> GMP + Diphosphate  (cytosol)
   Genes: KQ249_RS00100 [WP_014578534_1]

15. Guanylate kinase (GMP:ATP), EC 2.7.4.8
   ATP + GMP <-> ADP + GDP  (cytosol)
   Genes: gmk [WP_014575899_1] or KQ249_RS08540 [WP_041645030_1]

16. 5'-nucleotidase (GMP), EC 3.1.3.5
   GMP + H2O -> Guanosine + Phosphate  (cytosol)
   Genes: surE [WP_008172880_1]

17. Uracil phosphoribosyltransferase, EC 2.4.2.9
   5-Phospho-alpha-D-ribose 1-diphosphate + Uracil -> Diphosphate + UMP  (cytosol)
   Genes: upp [WP_008173081_1] or pyrR [WP_008175647_1]

18. 5'-nucleotidase (UMP), EC 3.1.3.5
   H2O + UMP -> Phosphate + Uridine  (cytosol)
   Genes: surE [WP_008172880_1]

19. UMP kinase, EC 2.7.4.4
   ATP + UMP <-> ADP + UDP  (cytosol)
   Genes: pyrH [WP_008170379_1] or cmk [WP_014576793_1]

20. Adenylate kinase, EC 2.7.4.3
   AMP + ATP <-> 2 ADP  (cytosol)
   Genes: adk [WP_008176153_1]

21. Adentylate kinase (GTP), EC 2.7.4.4
   AMP + GTP <-> ADP + GDP  (cytosol)
   Genes: adk [WP_008176153_1]

22. Adenylate cyclase, EC 4.6.1.1
   ATP -> CAMP + Diphosphate  (cytosol)
   Genes: KQ249_RS05300 [WP_014575856_1] or KQ249_RS10200 [WP_014576668_1] or WP_014576880.1

23. 3',5'-cyclic-nucleotide phosphodiesterase, EC 3.1.4.53
   CAMP + H2O -> AMP + H+  (cytosol)
   Genes: cpdA [WP_014576013_1] or KQ249_RS09230 [WP_014576498_1]

24. ADPribose diphosphatase, EC 3.6.1.13
   ADPribose + H2O -> AMP + 2 H+ + Alpha-D-Ribose 5-phosphate  (cytosol)
   Genes: KQ249_RS10325 [WP_008171471_1] or KQ249_RS06395 [WP_014576012_1]

25. Adenine phosphoribosyltransferase, EC 2.4.2.8
   Adenine + 5-Phospho-alpha-D-ribose 1-diphosphate -> AMP + Diphosphate  (cytosol)
   Genes: KQ249_RS16850 [WP_008174054_1]

26. Ap4A synthetase, EC 2.7.7
   2 ATP + H+ -> P1,P4-Bis(5'-adenosyl) tetraphosphate + Diphosphate  (cytosol)
   Genes: lysS [WP_014576273_1]

27. Ap4A hydrolase, EC 3.6.1.41
   P1,P4-Bis(5'-adenosyl) tetraphosphate + H2O -> 2 ADP + 2 H+  (cytosol)
   Genes: KQ249_RS20380 [WP_014578477_1] or KQ249_RS12085 [WP_049784464_1]

28. ATP amine hydrolysis (spontaneous), EC 3.5.4.18
   ATP + H+ + H2O -> ITP + Ammonium  (cytosol)
   Genes: none (spontaneous)

29. Adentylate kinase (ITP)
   AMP + ITP <-> ADP + IDP  (cytosol)
   Genes: adk [WP_008176153_1]

30. Nucleoside-triphosphatase (ITP), EC 3.6.1.5
   H2O + ITP -> H+ + IDP + Phosphate  (cytosol)
   Genes: rsgA [WP_014577800_1]

31. Nucleoside triphosphate pyrophosphorylase (itp), EC 3.6.1.8
   H2O + ITP -> H+ + IMP + Diphosphate  (cytosol)
   Genes: rdgB [WP_014575885_1]

32. Cytosine deaminase, EC 3.5.4.1
   Cytosine + H+ + H2O -> Ammonium + Uracil  (cytosol)
   Genes: tadA [WP_014577399_1] or codA [WP_041645481_1]

33. Cytidylate kinase (CMP), EC 2.7.4.25
   ATP + CMP <-> ADP + CDP  (cytosol)
   Genes: cmk [WP_014576793_1]

34. Nucleoside-diphosphate kinase (ATP:CDP), EC 2.7.4.6
   ATP + CDP <-> ADP + CTP  (cytosol)
   Genes: ndk [WP_008174325_1] or adk [WP_008176153_1]

35. Nucleoside-triphosphatase (CTP), EC 3.6.1.5
   CTP + H2O -> CDP + H+ + Phosphate  (cytosol)
   Genes: rsgA [WP_014577800_1]

36. Ribonucleoside-diphosphate reductase (CDP), EC 1.17.4.1
   CDP + Reduced thioredoxin -> DCDP + H2O + Oxidized thioredoxin  (cytosol)
   Genes: trxA [WP_008169901_1] or KQ249_RS11405 [WP_041646181_1] or WP_158254281.1 or (KQ249_RS01535 [WP_014578797_1] and KQ249_RS01540 [WP_014578798_1])

37. Cytidylate kinase (dCMP), EC 2.7.4.25
   ATP + DCMP <-> ADP + DCDP  (cytosol)
   Genes: cmk [WP_014576793_1]

38. Nucleoside-diphosphate kinase (ATP:dCDP), EC 2.7.4.6
   ATP + DCDP <-> ADP + DCTP  (cytosol)
   Genes: ndk [WP_008174325_1] or adk [WP_008176153_1]

39. DCTP deaminase, EC 3.5.4.13
   DCTP + H+ + H2O -> DUTP + Ammonium  (cytosol)
   Genes: dcd [WP_008172848_1]

40. DUTP diphosphatase, EC 3.6.1.23
   DUTP + H2O -> DUMP + H+ + Diphosphate  (cytosol)
   Genes: dut [WP_014578508_1]

41. 5'-nucleotidase (dUMP), EC 3.1.3.89
   DUMP + H2O -> Deoxyuridine + Phosphate  (cytosol)
   Genes: surE [WP_008172880_1] or yfbR [WP_014578986_1]

42. Deoxyuridine kinase (ATP:Deoxyuridine), EC 2.7.1.21
   ATP + Deoxyuridine -> ADP + DUMP + H+  (cytosol)

43. Thymidylate synthase, EC 2.1.1.45
   DUMP + 5,10-Methylenetetrahydrofolate -> 7,8-Dihydrofolate + DTMP  (cytosol)
   Genes: KQ249_RS07050 [WP_014576119_1] or KQ249_RS12100 [WP_041646188_1]

44. DTMP kinase, EC 2.7.4.9
   ATP + DTMP <-> ADP + DTDP  (cytosol)
   Genes: tmk [WP_014577539_1] or tmk [WP_041646001_1]

45. Nucleoside-diphosphate kinase (ATP:dTDP), EC 2.7.4.6
   ATP + DTDP <-> ADP + DTTP  (cytosol)
   Genes: ndk [WP_008174325_1] or adk [WP_008176153_1]

46. Nucleoside triphosphate pyrophosphorylase (dttp), EC 3.6.1.19
   DTTP + H2O -> DTMP + H+ + Diphosphate  (cytosol)
   Genes: mazG [WP_008176166_1]

47. 5'-nucleotidase (dTMP), EC 3.1.3.89
   DTMP + H2O -> Phosphate + Thymidine  (cytosol)
   Genes: surE [WP_008172880_1] or yfbR [WP_014578986_1]

48. Thymidine kinase (ATP:thymidine), EC 2.7.1.21
   ATP + Thymidine -> ADP + DTMP + H+  (cytosol)

49. Nucleoside-diphosphate kinase (ATP:dUDP), EC 2.7.4.6
   ATP + DUDP <-> ADP + DUTP  (cytosol)
   Genes: ndk [WP_008174325_1] or adk [WP_008176153_1]

50. Nucleoside triphosphate pyrophosphorylase (dctp), EC 3.6.1.65
   DCTP + H2O -> DCMP + H+ + Diphosphate  (cytosol)
   Genes: mazG [WP_008176166_1] or KQ249_RS07005 [WP_014576113_1]

51. 5'-nucleotidase (dCMP), EC 3.1.3.89
   DCMP + H2O -> Deoxycytidine + Phosphate  (cytosol)
   Genes: surE [WP_008172880_1] or yfbR [WP_014578986_1]

52. Ribonucleoside-diphosphate reductase (CDP) (glutaredoxin)
   CDP + Glutaredoxin (reduced) -> DCDP + Glutaredoxin (oxidized) + H2O  (cytosol)
   Genes: grxD [WP_008176261_1] or KQ249_RS07195 [WP_008176407_1]

53. Nucleoside triphosphate pyrophosphorylase (ctp), EC 3.6.1.8
   CTP + H2O -> CMP + H+ + Diphosphate  (cytosol)
   Genes: mazG [WP_008176166_1] or KQ249_RS07005 [WP_014576113_1]

54. Ribonucleoside-triphosphate reductase (CTP) (flavodoxin)
   CTP + Flavodoxin (reduced) - obsolete -> DCTP + H2O + Flavodoxin (oxidized) - obsolete  (cytosol)
   Genes: KQ249_RS15140 [WP_008174999_1]

55. Ribonucleoside-triphosphate reductase (CTP) (flavodoxin)
   CTP + 2 Flavodoxin reduced + 2 H+ -> DCTP + 2 Flavodoxin semi oxidized + H2O  (cytosol)
   Genes: KQ249_RS15140 [WP_008174999_1]

56. Diguanylate cyclase
   2 GTP -> 2 Diphosphate + Cyclic diguanosine monophosphate  (cytosol)
   Genes: KQ249_RS06965 [WP_008176507_1] or KQ249_RS04465 [WP_014575699_1] or KQ249_RS05295 [WP_014575855_1] or KQ249_RS07120 [WP_014576126_1] or KQ249_RS07175 [WP_014576132_1] or KQ249_RS08175 [WP_014576301_1] or KQ249_RS08870 [WP_014576426_1] or KQ249_RS11820 [WP_014576931_1] or KQ249_RS20100 [WP_014578426_1] or KQ249_RS01060 [WP_014578703_1] or KQ249_RS03480 [WP_014579164_1] or KQ249_RS03490 [WP_014579166_1] or KQ249_RS03585 [WP_014579183_1] or KQ249_RS03690 [WP_014579201_1] or KQ249_RS03800 [WP_014579223_1] or KQ249_RS02300 [WP_108018187_1]

57. GTP amine hydrolysis (spontaneous)
   GTP + H+ + H2O -> Ammonium + XTP  (cytosol)
   Genes: none (spontaneous)

58. Nucleoside triphosphate pyrophosphorylase (xtp), EC 3.6.1.66
   H2O + XTP -> H+ + Diphosphate + Xanthosine 5'-phosphate  (cytosol)
   Genes: rdgB [WP_014575885_1]

59. Guanylate cyclase, EC 4.6.1.2
   GTP -> 3',5'-Cyclic GMP + Diphosphate  (cytosol)
   Genes: KQ249_RS10200 [WP_014576668_1] or WP_014576880.1

60. 3',5'-cyclic-nucleotide phosphodiesterase, EC 3.1.4.35
   3',5'-Cyclic GMP + H2O -> GMP + H+  (cytosol)
   Genes: cpdA [WP_014576013_1]

61. Linear diguanylate phosphodiesterase
   H2O + 5-Phosphoguanylyl(3->5)guanosine -> 2 GMP + H+  (cytosol)

62. Nucleoside-diphosphate kinase (ATP:GDP), EC 2.7.4.6
   ATP + GDP <-> ADP + GTP  (cytosol)
   Genes: ndk [WP_008174325_1] or adk [WP_008176153_1]

63. Nucleoside-diphosphate kinase (ATP:UDP), EC 2.7.4.6
   ATP + UDP <-> ADP + UTP  (cytosol)
   Genes: ndk [WP_008174325_1] or adk [WP_008176153_1]

64. Nucleoside triphosphate pyrophosphorylase (utp), EC 3.6.1.8
   H2O + UTP -> H+ + Diphosphate + UMP  (cytosol)
   Genes: mazG [WP_008176166_1]

65. Ribonucleoside-triphosphate reductase (UTP) (flavodoxin)
   UTP + Flavodoxin (reduced) - obsolete -> DUTP + H2O + Flavodoxin (oxidized) - obsolete  (cytosol)
   Genes: KQ249_RS15140 [WP_008174999_1]

66. Ribonucleoside-triphosphate reductase (UTP) (flavodoxin)
   2 Flavodoxin reduced + 2 H+ + UTP -> DUTP + 2 Flavodoxin semi oxidized + H2O  (cytosol)
   Genes: KQ249_RS15140 [WP_008174999_1]

67. Nicotinate-nucleotide adenylyltransferase, EC 2.7.7.18
   ATP + H+ + Nicotinate D-ribonucleotide <-> Deamino-NAD+ + Diphosphate  (cytosol)
   Genes: nadD [WP_014576127_1]

68. 5'-nucleotidase (CMP), EC 3.1.3.91
   CMP + H2O -> Cytidine + Phosphate  (cytosol)
   Genes: surE [WP_008172880_1]

69. 5'-nucleotidase (AMP), EC 3.1.3.5
   AMP + H2O -> Adenosine + Phosphate  (cytosol)
   Genes: surE [WP_008172880_1]

70. Adenosine kinase, EC 2.7.1.74
   Adenosine + ATP -> ADP + AMP + H+  (cytosol)
   Genes: adk [WP_008176153_1]

71. Nucleoside-triphosphatase (GTP), EC 3.6.5.6
   GTP + H2O -> GDP + H+ + Phosphate  (cytosol)
   Genes: rsgA [WP_014577800_1]

72. Nucleoside triphosphate pyrophosphorylase (gtp), EC 3.6.1.8
   GTP + H2O -> GMP + H+ + Diphosphate  (cytosol)
   Genes: mazG [WP_008176166_1] or KQ249_RS07005 [WP_014576113_1]

73. Nucleoside triphosphate pyrophosphorylase (atp), EC 3.6.1.8
   ATP + H2O -> AMP + H+ + Diphosphate  (cytosol)
   Genes: mazG [WP_008176166_1]

74. Ribonucleoside-diphosphate reductase (ADP), EC 1.17.4.1
   ADP + Reduced thioredoxin -> DADP + H2O + Oxidized thioredoxin  (cytosol)
   Genes: trxA [WP_008169901_1] or KQ249_RS11405 [WP_041646181_1] or WP_158254281.1 or (KQ249_RS01535 [WP_014578797_1] and KQ249_RS01540 [WP_014578798_1])

75. Deoxyadenylate kinase, EC 2.7.4.3
   ATP + DAMP <-> ADP + DADP  (cytosol)
   Genes: adk [WP_008176153_1] or KQ249_RS19050 [WP_014578234_1]

76. Nucleoside-diphosphate kinase (ATP:dADP), EC 2.7.4.6
   ATP + DADP <-> ADP + DATP  (cytosol)
   Genes: ndk [WP_008174325_1] or adk [WP_008176153_1]

77. DATP amine hydrolysis (spontaneous)
   DATP + H+ + H2O -> DITP + Ammonium  (cytosol)
   Genes: none (spontaneous)

78. Nucleoside triphosphate pyrophosphorylase (ditp), EC 3.6.1.66
   DITP + H2O -> DIMP + H+ + Diphosphate  (cytosol)
   Genes: rdgB [WP_014575885_1]

79. 5'-nucleotidase (dIMP)
   DIMP + H2O -> Deoxyinosine + Phosphate  (cytosol)
   Genes: surE [WP_008172880_1] or yfbR [WP_014578986_1]

80. Nucleoside triphosphate pyrophosphorylase (datp), EC 3.6.1.19
   DATP + H2O -> DAMP + H+ + Diphosphate  (cytosol)
   Genes: mazG [WP_008176166_1]

81. 5'-nucleotidase (dAMP), EC 3.1.3.89
   DAMP + H2O -> Deoxyadenosine + Phosphate  (cytosol)
   Genes: surE [WP_008172880_1] or yfbR [WP_014578986_1]

82. Ribonucleoside-diphosphate reductase (ADP) (glutaredoxin)
   ADP + Glutaredoxin (reduced) -> DADP + Glutaredoxin (oxidized) + H2O  (cytosol)
   Genes: grxD [WP_008176261_1] or KQ249_RS07195 [WP_008176407_1]

83. Ribonucleoside-diphosphate reductase (GDP), EC 1.17.4.1
   GDP + Reduced thioredoxin -> DGDP + H2O + Oxidized thioredoxin  (cytosol)
   Genes: trxA [WP_008169901_1] or KQ249_RS11405 [WP_041646181_1] or WP_158254281.1 or (KQ249_RS01535 [WP_014578797_1] and KQ249_RS01540 [WP_014578798_1])

84. Deoxyguanylate kinase (dGMP:ATP), EC 2.7.4.8
   ATP + DGMP <-> ADP + DGDP  (cytosol)
   Genes: gmk [WP_014575899_1] or KQ249_RS08540 [WP_041645030_1]

85. Nucleoside-diphosphate kinase (ATP:dGDP), EC 2.7.4.6
   ATP + DGDP <-> ADP + DGTP  (cytosol)
   Genes: ndk [WP_008174325_1] or adk [WP_008176153_1]

86. Nucleoside triphosphate pyrophosphorylase (dgtp), EC 3.6.1.19
   DGTP + H2O -> DGMP + H+ + Diphosphate  (cytosol)
   Genes: mazG [WP_008176166_1] or KQ249_RS07005 [WP_014576113_1]

87. 5'-nucleotidase (dGMP), EC 3.1.3.89
   DGMP + H2O -> Deoxyguanosine + Phosphate  (cytosol)
   Genes: surE [WP_008172880_1] or yfbR [WP_014578986_1]

88. Ribonucleoside-diphosphate reductase (GDP) (glutaredoxin)
   GDP + Glutaredoxin (reduced) -> DGDP + Glutaredoxin (oxidized) + H2O  (cytosol)
   Genes: grxD [WP_008176261_1] or KQ249_RS07195 [WP_008176407_1]

89. Ribonucleoside-diphosphate reductase (UDP), EC 1.17.4.1
   Reduced thioredoxin + UDP -> DUDP + H2O + Oxidized thioredoxin  (cytosol)
   Genes: trxA [WP_008169901_1] or KQ249_RS11405 [WP_041646181_1] or WP_158254281.1 or (KQ249_RS01535 [WP_014578797_1] and KQ249_RS01540 [WP_014578798_1])

90. Ribonucleoside-diphosphate reductase (UDP) (glutaredoxin)
   Glutaredoxin (reduced) + UDP -> DUDP + Glutaredoxin (oxidized) + H2O  (cytosol)
   Genes: grxD [WP_008176261_1] or KQ249_RS07195 [WP_008176407_1]

91. Ribonucleoside-triphosphate reductase (ATP) (flavodoxin)
   ATP + Flavodoxin (reduced) - obsolete -> DATP + H2O + Flavodoxin (oxidized) - obsolete  (cytosol)
   Genes: KQ249_RS15140 [WP_008174999_1]

92. Ribonucleoside-triphosphate reductase (ATP) (flavodoxin)
   ATP + 2 Flavodoxin reduced + 2 H+ -> DATP + 2 Flavodoxin semi oxidized + H2O  (cytosol)
   Genes: KQ249_RS15140 [WP_008174999_1]

93. Ribonucleoside-triphosphate reductase (GTP) (flavodoxin)
   GTP + Flavodoxin (reduced) - obsolete -> DGTP + H2O + Flavodoxin (oxidized) - obsolete  (cytosol)
   Genes: KQ249_RS15140 [WP_008174999_1]

94. Ribonucleoside-triphosphate reductase (GTP) (flavodoxin)
   2 Flavodoxin reduced + GTP + 2 H+ -> DGTP + 2 Flavodoxin semi oxidized + H2O  (cytosol)
   Genes: KQ249_RS15140 [WP_008174999_1]

Genes: KQ249_RS14755, adk, KQ249_RS05300, KQ249_RS10200, WP_014576880.1, KQ249_RS10325, KQ249_RS06395, KQ249_RS16850, KQ249_RS20380, KQ249_RS12085, lysS, tadA, codA, cmk, KQ249_RS19050, dcd, gmk, KQ249_RS08540, KQ249_RS06965, KQ249_RS04465, KQ249_RS05295, KQ249_RS07120, KQ249_RS07175, KQ249_RS08175, KQ249_RS08870, KQ249_RS11820, KQ249_RS20100, KQ249_RS01060, KQ249_RS03480, KQ249_RS03490, KQ249_RS03585, KQ249_RS03690, KQ249_RS03800, KQ249_RS02300, tmk, dut, KQ249_RS11365, KQ249_RS00100, KQ249_RS10430, WP_014576700.1, KQ249_RS10425, KQ249_RS11955, ndk, nadD, surE, yfbR, rsgA, mazG, KQ249_RS07005, rdgB, cpdA, KQ249_RS09230, trxA, KQ249_RS11405, WP_158254281.1, KQ249_RS01535, KQ249_RS01540, grxD, KQ249_RS07195, KQ249_RS15140, KQ249_RS07050, KQ249_RS12100, pyrH, upp, pyrR